Cardiolipin Biosynthesis CL(20:5(5Z,8Z,11Z,14Z,17Z)/20:2(11Z,14Z)/16:0/20:4(5Z,8Z,11Z,14Z)) (PW248953)

Organism: Homo sapiens
Category: Metabolic

Reactions among these elements
1. Dihydroxyacetone phosphate + NADH => Glycerol 3-phosphate + NAD; catalyst: Glycerol-3-phosphate dehydrogenase [NAD(+)], cytoplasmic (GPD1)
2. Eicosapentaenoyl-CoA + Glycerol 3-phosphate => Coenzyme A + LysoPA(20:5(5Z,8Z,11Z,14Z,17Z)/0:0); catalyst: Glycerol-3-phosphate acyltransferase (GPAM)

Proteins
Glycerol-3-phosphate dehydrogenase [NAD(+)], cytoplasmic (GPD1, P21695); 1-Acyl-sn-glycerol-3-phosphate acyltransferase epsilon (AGPAT5, Q9NUQ2); Phosphatidate cytidylyltransferase 2 (CDS2, O95674); CDP-diacylglycerol--glycerol-3-phosphate 3-phosphatidyltransferase, mitochondrial (PGS1, Q32NB8); Phosphatidylglycerophosphatase and protein-tyrosine phosphatase 1 (PTPMT1, Q8WUK0); Cardiolipin synthase (CRLS1, Q9UJA2); Glycerol-3-phosphate acyltransferase

Genes in the diagram
GPAM

Metabolites
CDP-DG(16:0/20:4(5Z,8Z,11Z,14Z)); Coenzyme A; Cytidine monophosphate; Cytidine triphosphate; Dihydroxyacetone phosphate; Eicosadienoyl-CoA; Eicosapentaenoyl-CoA; Glycerol 3-phosphate; Hydrogen Ion; LysoPA(20:5(5Z,8Z,11Z,14Z,17Z)/0:0); NAD; NADH; PA(20:5(5Z,8Z,11Z,14Z,17Z)/20:2(11Z,14Z)); PG(16:0/16:0); Phosphate; Pyrophosphate; Water

Summary
Cardiolipin (CL) is an important component of the inner mitochondrial membrane where it constitutes about 20% of the total lipid composition. It is essential for the optimal function of numerous enzymes that are involved in mitochondrial energy metabolism (Wikipedia). Cardiolipin biosynthesis occurs mainly in the mitochondria, but there also exists an alternative synthesis route for CDP-diacylglycerol that takes place in the endoplasmic reticulum. This second route may supplement this pathway. All membrane-localized enzymes are coloured dark green in the image. First, dihydroxyacetone phosphate (or glycerone phosphate) from glycolysis is used by the cytosolic enzyme glycerol-3-phosphate dehydrogenase [NAD(+)] to synthesize sn-glycerol 3-phosphate. Second, the mitochondrial outer membrane enzyme glycerol-3-phosphate acyltransferase esterifies an acyl-group to the sn-1 position of sn-glycerol 3-phosphate to form 1-acyl-sn-glycerol 3-phosphate (lysophosphatidic acid or LPA). Third, the enzyme 1-acyl-sn-glycerol-3-phosphate acyltransferase converts LPA into phosphatidic acid (PA or 1,2-diacyl-sn-glycerol 3-phosphate) by esterifying an acyl-group to the sn-2 position of the glycerol backbone. PA is then transferred to the inner mitochondrial membrane to continue cardiolipin synthesis. Fourth, magnesium-dependent phosphatidate cytidylyltransferase catalyzes the conversion of PA into CDP-diacylglycerol. Fifth, CDP-diacylglycerol--glycerol-3-phosphate 3-phosphatidyltransferase synthesizes phosphatidylglycerophosphate (PGP). Sixth, phosphatidylglycerophosphatase and protein-tyrosine phosphatase dephosphorylates PGP to form phosphatidylglycerol (PG). Last, cardiolipin synthase catalyzes the synthesis of cardiolipin by transferring a phosphatidyl group from a second CDP-diacylglycerol to PG. It requires a divalent metal cation cofactor.

References
PMID 16678169, PMID 21173190, PMID 22409430, PMID 18238778, PMID 16460752